Propanoate metabolism in Limosilactobacillus fermentum
Subsystem of Lactobacillus fermentum strain S13 (Tjmoutinho/Lactobacillus), a genome-scale metabolic model of Limosilactobacillus fermentum. It holds 8 reactions and 8 genes.
The model file names no subsystems; reactions are grouped by the subsystem or pathway that their identifiers have in BiGG, VMH, KEGG or MetaCyc, so a group may be only a fragment of its pathway.

1. (S)-2-Methyl-3-oxopropanoyl-CoA:pyruvate carboxyltransferase, EC 2.1.3.1
   Pyruvate + D-methylmalonyl-CoA <=> Oxaloacetate + Propionyl-CoA  (cytosol)
   Genes: 1613_._138_._peg_._1486

2. Malonyl-CoA:pyruvate carboxytransferase, EC 2.1.3.1
   Pyruvate + Malonyl-CoA <=> Acetyl-CoA + Oxaloacetate  (cytosol)
   Genes: 1613_._138_._peg_._1486

3. propanoyl-CoA:phosphate propanoyltransferase, EC 2.3.1.-, 2.3.1.222, 2.3.1.8
   Phosphate + Propionyl-CoA <=> CoA + Propionyl phosphate  (cytosol)
   Genes: 1613_._138_._peg_._642

4. ATP:propanoate phosphotransferase, EC 2.7.2.1, 2.7.2.15
   ATP + Propionate <=> ADP + Propionyl phosphate  (cytosol)
   Genes: 1613_._138_._peg_._1093

5. 3-oxopropanoate:NADP+ oxidoreductase (CoA-malonylating), EC 1.2.1.-, 1.2.1.18, 1.2.1.75
   NADP + CoA + 3-Oxopropanoate <=> NADPH + H+ + Malonyl-CoA  (cytosol)
   Genes: 1613_._138_._peg_._201

6. (S)-Methylmalonyl-CoA hydrolase, EC 3.1.2.17
   H2O + D-methylmalonyl-CoA <=> CoA + H+ + Methylmalonate  (cytosol)
   Genes: 1613_._138_._peg_._1038

7. 2-Hydroxybutyrate:NAD+ oxidoreductase, EC 1.1.1.27
   NAD + 2-Hydroxybutyrate <=> NADH + H+ + 2-Oxobutyrate  (cytosol)
   Genes: 1613_._138_._peg_._1054 or 1613_._138_._peg_._148 or 1613_._138_._peg_._31

8. propanoyl-CoA:formate C-propanoyltransferase, EC 2.3.1.-, 2.3.1.54
   CoA + 2-Oxobutyrate => Formate + Propionyl-CoA  (cytosol)

Genes: 1613_._138_._peg_._1486, 1613_._138_._peg_._201, 1613_._138_._peg_._642, 1613_._138_._peg_._1093, 1613_._138_._peg_._1038, 1613_._138_._peg_._1054, 1613_._138_._peg_._148, 1613_._138_._peg_._31